One subsystem of The Consensus Genome-Scale Metabolic Model of Yeast (hongzhonglu/digital_cell_course), a genome-scale metabolic model of Saccharomyces cerevisiae S288C: 11 reactions and 8 genes.

reaction | equation | compartment | EC | gene rule | PMID
ATP phosphoribosyltransferase | ATP + PRPP => 5-phosphoribosyl-ATP + diphosphate | cytoplasm | 2.4.2.17 | HIS1 [YER055C] | -
phosphoribosyl-ATP pyrophosphatase | 5-phosphoribosyl-ATP + H2O => 1-(5-phosphoribosyl)-5'-AMP + diphosphate + H+ | cytoplasm | 1.1.1.23, 3.5.4.19, 3.6.1.31 | HIS4 [YCL030C] | -
phosphoribosyl-AMP cyclohydrolase | 1-(5-phosphoribosyl)-5'-AMP + H2O => 1-(5-phospho-D-ribosyl)-5-[(5-phospho-D-ribosylamino)methylideneamino]imidazole-4-carboxamide | cytoplasm | 1.1.1.23, 3.5.4.19, 3.6.1.31 | HIS4 [YCL030C] | 7049842
1-(5-phosphoribosyl)-5-[(5-phosphoribosylamino)methylideneamino)imidazole-4-carboxamide isomerase | 1-(5-phospho-D-ribosyl)-5-[(5-phospho-D-ribosylamino)methylideneamino]imidazole-4-carboxamide => 5-[(5-phospho-1-deoxy-D-ribulos-1-ylamino)methylideneamino]-1-(5-phospho-D-ribosyl)imidazole-4-carboxamide | cytoplasm | 5.3.1.16 | HIS6 [YIL020C] | -
Imidazole-glycerol-3-phosphate synthase | 5-[(5-phospho-1-deoxy-D-ribulos-1-ylamino)methylideneamino]-1-(5-phospho-D-ribosyl)imidazole-4-carboxamide + L-glutamine => AICAR + D-erythro-1-(imidazol-4-yl)glycerol 3-phosphate + H+ + L-glutamate | cytoplasm | 2.4.2.-, 4.1.3.- | HIS7 [YBR248C] | -
imidazoleglycerol-phosphate dehydratase | D-erythro-1-(imidazol-4-yl)glycerol 3-phosphate => 3-(imidazol-4-yl)-2-oxopropyl dihydrogen phosphate + H2O | cytoplasm | 4.2.1.19 | HIS3 [YOR202W] | -
histidinol-phosphate transaminase | 3-(imidazol-4-yl)-2-oxopropyl dihydrogen phosphate + L-glutamate => 2-oxoglutarate + L-histidinol phosphate | cytoplasm | 2.6.1.9 | HIS5 [YIL116W] | -
histidinol-phosphatase | H2O + L-histidinol phosphate => L-histidinol + phosphate | cytoplasm | 3.1.3.15 | HIS2 [YFR025C] | -
histidinol dehydrogenase | H2O + L-histidinol + 2 NAD => 3 H+ + L-histidine + 2 NADH | cytoplasm | 1.1.1.23, 3.5.4.19, 3.6.1.31 | HIS4 [YCL030C] | -
hnRNP arginine N-methyltransferase | L-histidine + S-adenosyl-L-methionine => H+ + N(pros)-methyl-L-histidine + S-adenosyl-L-homocysteine | cytoplasm | 2.1.1.- | HMT1 [YBR034C] | 8647869
raffinose invertase | H2O + raffinose => D-fructose + melibiose | extracellular | - | - | 4967422

Genes: HIS6, HIS1, HIS4, HIS2, HIS5, HMT1, HIS7, HIS3

Subsystem: Histidine metabolism